One subsystem of Bradyrhizobium japonicum USDA 110 (ModelSEED/ProjectNotebooks), a genome-scale metabolic model of Bradyrhizobium diazoefficiens USDA 110: 18 reactions and 29 genes.
The model file names no subsystems; reactions are grouped by the subsystem or pathway that their identifiers have in BiGG, VMH, KEGG or MetaCyc, so a group may be only a fragment of its pathway.

1. ATP:D-ribose 5-phosphotransferase, EC 2.7.1.15
   D-Ribose + ATP <=> ribose-5-phosphate + ADP  (cytosol)
   Genes: peg_1892 or peg_6351 or peg_2832

2. ATP:D-ribose-5-phosphate pyrophosphotransferase, EC 2.7.6.1
   ribose-5-phosphate + ATP <=> AMP + PRPP  (cytosol)
   Genes: peg_3116 or peg_7448

3. D-Ribose-5-phosphate ketol-isomerase, EC 5.3.1.6
   ribose-5-phosphate <=> D-Ribulose5-phosphate  (cytosol)
   Genes: peg_3755

4. D-Ribulose-5-phosphate 3-epimerase, EC 5.1.3.1
   D-Ribulose5-phosphate <=> D-Xylulose5-phosphate  (cytosol)
   Genes: peg_2588 or peg_5680

5. Sedoheptulose-7-phosphate:D-glyceraldehyde-3-phosphate, EC 2.2.1.1
   Sedoheptulose7-phosphate + Glyceraldehyde3-phosphate <=> ribose-5-phosphate + D-Xylulose5-phosphate  (cytosol)
   Genes: peg_2583 or peg_5426 or peg_2169 or peg_2168 or peg_1524 or peg_5427

6. D-Xylulose 5-phosphate D-glyceraldehyde-3-phosphate-lyase, EC 4.1.2.22, 4.1.2.9
   H+ + D-Xylulose5-phosphate + Phosphate => Acetylphosphate + Glyceraldehyde3-phosphate + H2O  (cytosol)
   Genes: peg_2518

7. 2-dehydro-3-deoxy-D-gluconate-6-phosphate, EC 4.1.2.-, 4.1.2.14
   2-Keto-3-deoxy-6-phosphogluconate <=> Glyceraldehyde3-phosphate + Pyruvate  (cytosol)
   Genes: peg_3923

8. Sedoheptulose-7-phosphate:D-glyceraldehyde-3-phosphate, EC 2.2.1.2
   Sedoheptulose7-phosphate + Glyceraldehyde3-phosphate <=> D-Erythrose4-phosphate + D-fructose-6-phosphate  (cytosol)
   Genes: peg_6758

9. Deoxyribokinase, EC 2.7.1.15
   deoxyribose-5-phosphate + ADP <=> Thyminose + ATP  (cytosol)
   Genes: peg_1892 or peg_6351 or peg_2832

10. beta-D-Glucose-6-phosphate:NADP+ 1-oxoreductase, EC 1.1.1.49
   beta-D-Glucose 6-phosphate + NADP <=> H+ + NADPH + 6-phospho-D-glucono-1-5-lactone  (cytosol)
   Genes: peg_6760

11. 6-Phospho-D-glucono-1,5-lactone lactonohydrolase, EC 3.1.1.31
   H2O + 6-phospho-D-glucono-1-5-lactone <=> H+ + 6-Phospho-D-gluconate  (cytosol)
   Genes: peg_6761

12. ATP:D-Gluconate 6-phosphotransferase, EC 2.7.1.12
   GLCN + ATP <=> ADP + 6-Phospho-D-gluconate  (cytosol)
   Genes: peg_6762

13. 6-Phospho-D-gluconate:NADP+ 2-oxidoreductase (decarboxylating), EC 1.1.1.351, 1.1.1.44
   NADP + 6-Phospho-D-gluconate => NADPH + CO2 + D-Ribulose5-phosphate  (cytosol)
   Genes: peg_6759

14. beta-D-Glucose:NAD+ 1-oxoreductase, EC 1.1.1.118, 1.1.1.47
   NAD + beta-D-Glucose <=> H+ + Gluconolactone + NADH  (cytosol)
   Genes: peg_7185

15. D-Glucono-1,5-lactone lactonohydrolase, EC 3.1.1.17
   Gluconolactone + H2O <=> H+ + GLCN  (cytosol)
   Genes: peg_2817 or peg_3369 or peg_6437 or peg_6697 or peg_2956

16. D-gluconate hydro-lyase, EC 4.2.1.140, 4.2.1.39
   GLCN => H2O + 2-keto-3-deoxygluconate  (cytosol)
   Genes: peg_5276

17. ATP:2-dehydro-3-deoxy-D-gluconate 6-phosphotransferase, EC 2.7.1.178, 2.7.1.45
   2-keto-3-deoxygluconate + ATP <=> ADP + 2-Keto-3-deoxy-6-phosphogluconate  (cytosol)
   Genes: peg_3922

18. beta-D-Glucose:NADP+ 1-oxoreductase, EC 1.1.1.119, 1.1.1.47
   NADP + beta-D-Glucose <=> H+ + NADPH + Gluconolactone  (cytosol)
   Genes: peg_7185

Subsystem: Pentose phosphate pathway